One subsystem of 1217716.3 (emmamglass/ProbioticsAndWomensHealth), a genome-scale metabolic model of Acinetobacter ursingii NIPH 706: 12 reactions and 17 genes.
The model file names no subsystems; reactions are grouped by the subsystem or pathway that their identifiers have in BiGG, VMH, KEGG or MetaCyc, so a group may be only a fragment of its pathway.
Identifiers like aug:URS_2861 are KEGG genes, often of other species, which seem to stand in for this genome's matching genes.

1. Udp-2,3-Diacylglucosamine Pyrophosphatase, EC 3.6.1.54
   H2O + UDP-2,3-bis(3-hydroxytetradecanoyl)glucosamine -> Lipid X + 2 H+ + UMP  (cytosol)
   Genes: aug:URS_2861

2. Udp-2,3-Bis(3-Hydroxytetradecanoyl)Glucosamine:2,3-Bis-(3-Hydroxytetradecanoyl)-Alpha-D-Glucosaminyl-1-Phosphate 2,3-Bis(3-Hydroxytetradecanoyl)-Glucosaminyltransferase, EC 2.4.1.182
   UDP-2,3-bis(3-hydroxytetradecanoyl)glucosamine + Lipid X <-> Lipid A disaccharide + UDP  (cytosol)
   Genes: aug:URS_2502 or bacc:BRDCF_p905

3. Lipid-A 4'-Kinase, EC 2.7.1.130
   Lipid A disaccharide + ATP <-> Lipid IV(A) + ADP + H+  (cytosol)
   Genes: paeu:BN889_03330 or aug:URS_2463

4. Cmp-3-Deoxy-D-Manno-Oct-2-Ulosonate:Lipid Iva 3-Deoxy-D-Manno-Oct-2-Ulosonate Transferase, EC 2.4.99.12
   CMP-KDO + Lipid IV(A) <-> KDO-lipid IV(A) + CMP + H+  (cytosol)
   Genes: aug:URS_0933

5. Cmp-3-Deoxy-D-Manno-Oct-2-Ulosonate:(Kdo)-Lipid Iva 3-Deoxy-D-Manno-Oct-2-Ulosonate Transferase, EC 2.4.99.13
   KDO-lipid IV(A) + CMP-KDO <-> kdo2-lipid iva + CMP + H+  (cytosol)
   Genes: aug:URS_0933

6. LAUROYLACYLTRAN-RXN, EC 2.3.1.-, 2.3.1.241
   kdo2-lipid iva + Dodecanoyl-ACP <-> Lauroyl-KDO2-lipid IV(A) + ACP  (cytosol)
   Genes: aug:URS_2009 or aug:URS_1532 or gme:Gmet_1688

7. (R)-3-Hydroxytetradecanoly-[Acyl-Carrier-Protein]:Udp-N-Acetyl-Glucosamine 3-O-(3-Hydroxytetradecanoyl)Transferase, EC 2.3.1.129
   HMA + UDP-N-acetylglucosamine + H+ <-> UDP-3-O-(beta-hydroxymyristoyl)-N-acetylglucosamine + ACP  (cytosol)
   Genes: aug:URS_2887

8. LpxC deacetylase, EC 3.5.1.108
   H2O + UDP-3-O-(beta-hydroxymyristoyl)-N-acetylglucosamine <-> Acetate + UDP-3-O-(beta-hydroxymyristoyl)-D-glucosamine  (cytosol)
   Genes: aug:URS_0953

9. (3R)-3-Hydroxymyristoyl-[Acyl-Carrier Protein]:Udp-3-O-[(3R)-3-Hydroxymyristoyl]-Alpha-D-Glucosamine N-Acetyltransferase, EC 2.3.1.191
   UDP-2,3-bis(3-hydroxytetradecanoyl)glucosamine + ACP <-> UDP-3-O-(beta-hydroxymyristoyl)-D-glucosamine + HMA  (cytosol)
   Genes: aug:URS_2889 or lgt:E4T54_06310

10. 2-Dehydro-3-deoxy-D-octonate-8-phosphate, EC 2.5.1.55, 4.1.2.16
   H2O + Phosphoenolpyruvate + D-Arabinose5-phosphate -> Phosphate + 3-Deoxy-D-manno-octulosonate8-phosphate  (cytosol)
   Genes: aug:URS_2840

11. 3-Deoxy-Manno-Octulosonate-8-Phosphatase, EC 3.1.3.45
   3-Deoxy-D-manno-octulosonate8-phosphate + H2O -> Phosphate + KDO  (cytosol)
   Genes: aug:URS_3165

12. CTP:3-deoxy-D-manno-octulosonate cytidylyltransferase, EC 2.7.7.38
   KDO + CTP -> CMP-KDO + PPi + H+  (cytosol)
   Genes: aug:URS_2464 or lyj:FKV23_08795

Genes: aug:URS_2887, aug:URS_2464, lyj:FKV23_08795, aug:URS_2009, aug:URS_1532, gme:Gmet_1688, paeu:BN889_03330, aug:URS_2463, aug:URS_2889, lgt:E4T54_06310, aug:URS_0933, aug:URS_2861, aug:URS_0953, aug:URS_2502, bacc:BRDCF_p905, aug:URS_3165, aug:URS_2840

Subsystem: Lipopolysaccharide biosynthesis